nonGapfilledEcoliModel (Tjmoutinho/CANYUNs): Citric Acid Cycle
Organism: an organism or community that the file does not name
16 reactions and 30 genes.
The model file names no subsystems; reactions are grouped by the subsystem or pathway that their identifiers have in BiGG, VMH, KEGG or MetaCyc, so a group may be only a fragment of its pathway.

reaction | equation | compartment | EC | gene rule | PMID
Oxoglutarate dehydrogenase (dihydrolipoamide S-succinyltransferase) | CoA + S Succinyldihydrolipoamide -> Dihydrolipoamide + Succinyl-CoA | cytosol | 2.3.1.61 | - | -
Succinyl-CoA synthetase (ADP-forming) | ATP + CoA + Succinate <-> ADP + Phosphate + Succinyl-CoA | cytosol | 6.2.1.5 | fig_511145_12_peg_327_b0320_VBIEscCol129921_0327_ or (fig_511145_12_peg_758_b0728_VBIEscCol129921_0758_ and fig_511145_12_peg_759_b0729_VBIEscCol129921_0759_) | -
Fumarate reductase | 2-Demethylmenaquinol 8 + Fumarate -> 2-Demethylmenaquinone 8 + Succinate | cytosol | 1.3.99.1 | (fig_511145_12_peg_4285_b4151_VBIEscCol129921_4285_ and fig_511145_12_peg_4286_b4152_VBIEscCol129921_4286_ and fig_511145_12_peg_4287_b4153_VBIEscCol129921_4287_) or (fig_511145_12_peg_4285_b4151_VBIEscCol129921_4285_ and fig_511145_12_peg_4286_b4152_VBIEscCol129921_4286_ and fig_511145_12_peg_4288_b4154_VBIEscCol129921_4288_) or (fig_511145_12_peg_4285_b4151_VBIEscCol129921_4285_ and fig_511145_12_peg_4287_b4153_VBIEscCol129921_4287_ and fig_511145_12_peg_4288_b4154_VBIEscCol129921_4288_) or (fig_511145_12_peg_4285_b4151_VBIEscCol129921_4285_ and fig_511145_12_peg_4286_b4152_VBIEscCol129921_4286_ and fig_511145_12_peg_4287_b4153_VBIEscCol129921_4287_ and fig_511145_12_peg_4288_b4154_VBIEscCol129921_4288_) | -
Fumarase | Fumarate + H2O <-> L-Malate | cytosol | 4.2.1.2 | fig_511145_12_peg_1682_b1611_VBIEscCol129921_1682_ or fig_511145_12_peg_1683_b1612_VBIEscCol129921_1683_ or fig_511145_12_peg_4253_b4122_VBIEscCol129921_4253_ | -
Malate dehydrogenase | L-Malate + NAD+ <-> H+ + NADH + Oxaloacetate | cytosol | 1.1.1.299, 1.1.1.37 | fig_511145_12_peg_2859_b2761_VBIEscCol129921_2859_ or fig_511145_12_peg_3333_b3236_VBIEscCol129921_3333_ | -
Citrate synthase | Acetyl-CoA + H2O + Oxaloacetate -> Citrate + CoA + H+ | cytosol | 2.3.3.1, 2.3.3.16, 2.3.3.3 | fig_511145_12_peg_750_b0720_VBIEscCol129921_0750_ | -
Aconitase | Citrate <-> Isocitrate | cytosol | 4.2.1.3 | fig_511145_12_peg_120_b0118_VBIEscCol129921_0120_ or fig_511145_12_peg_1327_b1276_VBIEscCol129921_1327_ or fig_511145_12_peg_797_b0771_VBIEscCol129921_0797_ | -
Aconitase (half-reaction B, Isocitrate hydro-lyase) | Cis-Aconitate + H2O <-> Isocitrate | cytosol | 4.2.1.3 | fig_511145_12_peg_120_b0118_VBIEscCol129921_0120_ or fig_511145_12_peg_1327_b1276_VBIEscCol129921_1327_ or fig_511145_12_peg_797_b0771_VBIEscCol129921_0797_ | -
Isocitrate dehydrogenase (NADP) | Isocitrate + NADP+ <-> 2-Oxoglutarate + CO2 + NADPH | cytosol | 1.1.1.42 | fig_511145_12_peg_1183_b1136_VBIEscCol129921_1183_ | -
2-Oxogluterate dehydrogenase | 2-Oxoglutarate + CoA + NAD+ -> CO2 + NADH + Succinyl-CoA | cytosol | 1.2.1.52, 1.2.4.2, 1.8.1.4 | fig_511145_12_peg_118_b0116_VBIEscCol129921_0118_ or fig_511145_12_peg_311_b0304_VBIEscCol129921_0311_ or (fig_511145_12_peg_118_b0116_VBIEscCol129921_0118_ and fig_511145_12_peg_756_b0726_VBIEscCol129921_0756_ and fig_511145_12_peg_757_b0727_VBIEscCol129921_0757_) | -
Aconitase (half-reaction A, Citrate hydro-lyase) | Citrate <-> Cis-Aconitate + H2O | cytosol | 4.2.1.3 | fig_511145_12_peg_120_b0118_VBIEscCol129921_0120_ or fig_511145_12_peg_1327_b1276_VBIEscCol129921_1327_ or fig_511145_12_peg_797_b0771_VBIEscCol129921_0797_ | -
Citrate lyase | Citrate -> Acetate + Oxaloacetate | cytosol | 4.1.3.6 | (fig_511145_12_peg_644_b0614_VBIEscCol129921_0644_ and fig_511145_12_peg_645_b0615_VBIEscCol129921_0645_ and fig_511145_12_peg_646_b0616_VBIEscCol129921_0646_) or (fig_511145_12_peg_645_b0615_VBIEscCol129921_0645_ and fig_511145_12_peg_646_b0616_VBIEscCol129921_0646_ and fig_511145_12_peg_647_b0617_VBIEscCol129921_0647_) or (fig_511145_12_peg_644_b0614_VBIEscCol129921_0644_ and fig_511145_12_peg_645_b0615_VBIEscCol129921_0645_ and fig_511145_12_peg_646_b0616_VBIEscCol129921_0646_ and fig_511145_12_peg_647_b0617_VBIEscCol129921_0647_) | -
Malate dehydrogenase (ubiquinone 8 as acceptor) | L-Malate + Ubiquinone-8 -> Oxaloacetate + Ubiquinol-8 | cytosol | - | fig_511145_12_peg_2299_b2210_VBIEscCol129921_2299_ | -
Malate dehydrogenase (menaquinone 8 as acceptor) | L-Malate + Menaquinone 8 -> Menaquinol 8 + Oxaloacetate | cytosol | - | fig_511145_12_peg_2299_b2210_VBIEscCol129921_2299_ | -
Fumarate reductase | Fumarate + Menaquinol 8 -> Menaquinone 8 + Succinate | cytosol | - | (fig_511145_12_peg_4285_b4151_VBIEscCol129921_4285_ and fig_511145_12_peg_4286_b4152_VBIEscCol129921_4286_ and fig_511145_12_peg_4287_b4153_VBIEscCol129921_4287_) or (fig_511145_12_peg_4285_b4151_VBIEscCol129921_4285_ and fig_511145_12_peg_4286_b4152_VBIEscCol129921_4286_ and fig_511145_12_peg_4288_b4154_VBIEscCol129921_4288_) or (fig_511145_12_peg_4285_b4151_VBIEscCol129921_4285_ and fig_511145_12_peg_4287_b4153_VBIEscCol129921_4287_ and fig_511145_12_peg_4288_b4154_VBIEscCol129921_4288_) or (fig_511145_12_peg_4285_b4151_VBIEscCol129921_4285_ and fig_511145_12_peg_4286_b4152_VBIEscCol129921_4286_ and fig_511145_12_peg_4287_b4153_VBIEscCol129921_4287_ and fig_511145_12_peg_4288_b4154_VBIEscCol129921_4288_) | -
Succinate dehydrogenase | FADH2 + Fumarate -> FAD + Succinate | cytosol | 1.3.5.1 | fig_511145_12_peg_751_b0721_VBIEscCol129921_0751_ and fig_511145_12_peg_752_b0722_VBIEscCol129921_0752_ and fig_511145_12_peg_753_b0723_VBIEscCol129921_0753_ and fig_511145_12_peg_754_b0724_VBIEscCol129921_0754_ | -